A KEGG organism pathway
Organism: Hyphomicrobium sp. 1Nfss2.1 (Prokaryotes > Bacteria > Alphaproteobacteria > Hyphomicrobium)
The steps and any description are KEGG's general ones. This genome's genes are matched to them by orthology.
Only part of this genome's gene assignments is listed here.

## Reactions
L-Aspartate => 4-Phospho-L-aspartate. ATP + L-Aspartate <=> ADP + 4-Phospho-L-aspartate (R00480, EC 2.7.2.4). Catalysed by aspartate kinase: lysC (HNF_2191).
Sulfate => Adenylyl sulfate. ATP + Sulfate <=> Diphosphate + Adenylyl sulfate (R00529, EC 2.7.7.4). Catalysed by bifunctional enzyme CysN/CysC: cysC (HNF_3579), cysN (HNF_3999); sulfate adenylyltransferase subunit 2: cysD (HNF_4000).
(2S,4S)-4-Hydroxy-2,3,4,5-tetrahydrodipicolinate => 2,3,4,5-Tetrahydrodipicolinate. 2,3,4,5-Tetrahydrodipicolinate + NAD+ + H2O <=> (2S,4S)-4-Hydroxy-2,3,4,5-tetrahydrodipicolinate + NADH + H+ (R04198, EC 1.17.1.8). Catalysed by 4-hydroxy-tetrahydrodipicolinate reductase: dapB (HNF_2515).
(2S,4S)-4-Hydroxy-2,3,4,5-tetrahydrodipicolinate => 2,3,4,5-Tetrahydrodipicolinate. 2,3,4,5-Tetrahydrodipicolinate + NADP+ + H2O <=> (2S,4S)-4-Hydroxy-2,3,4,5-tetrahydrodipicolinate + NADPH + H+ (R04199, EC 1.17.1.8). Catalysed by 4-hydroxy-tetrahydrodipicolinate reductase: dapB.

## Other genes on the map
asd (HNF_2519): aspartate-semialdehyde dehydrogenase [K00133; EC 1.2.1.11]

Name of this pathway: Monobactam biosynthesis - Hyphomicrobium sp. 1Nfss2.1
KEGG pathway hyph00261
Class: Metabolism > Biosynthesis of other secondary metabolites
